HS (PaulineGHG/aucomana): acetylene degradation
Organism: an organism or community that the file does not name
4 reactions and 18 genes.

- acetate + ATP <-> ADP + acetyl phosphate in the cytosol. propionate kinase, encoded by (EcHS_A3303) or (EcHS_A2446) or (EcHS_A1941).
- phosphate + acetyl-CoA <-> acetyl phosphate + CoA in the cytosol. phosphate acetyltransferase, encoded by (EcHS_A2592) or (EcHS_A2587) or (EcHS_A2447) or (EcHS_A2691).
- ethanol + NAD+ <-> acetaldehyde + NADH + H+ in the cytosol. alcohol dehydrogenase, iron-containing, encoded by (EcHS_A0421) or (EcHS_A3794) or (EcHS_A1563) or (EcHS_A4106) or (EcHS_A2582) or (EcHS_A1350) or (EcHS_A3443) or (EcHS_A0390) or (EcHS_A0651).
- acetaldehyde + CoA + NAD+ <-> acetyl-CoA + NADH + H+ in the cytosol. acetaldehyde dehydrogenase, encoded by (EcHS_A1350) or (EcHS_A0415) or (EcHS_A2584).

Genes: EcHS_A1350, EcHS_A0415, EcHS_A2584, EcHS_A3303, EcHS_A2446, EcHS_A1941, EcHS_A0421, EcHS_A3794, EcHS_A1563, EcHS_A4106, EcHS_A2582, EcHS_A3443, EcHS_A0390, EcHS_A0651, EcHS_A2592, EcHS_A2587, EcHS_A2447, EcHS_A2691